bin53.mdl (vicru93/Community-scale-metabolic-modelling-in-AD): Fatty acid elongation
Organism: an organism or community that the file does not name
6 reactions and 1 gene.
The model file names no subsystems; reactions are grouped by the subsystem or pathway that their identifiers have in BiGG, VMH, KEGG or MetaCyc, so a group may be only a fragment of its pathway.

1. Hexanoyl-CoA:acetyl-CoA C-acyltransferase, EC 2.3.1.16
   CoA + 3-Oxooctanoyl-CoA -> Acetyl-CoA + Hexanoyl-CoA  (cytosol)
   Genes: bin53.fa_assembly.RAST.CDS.1721

2. butanoyl-CoA:acetyl-CoA C-butanoyltransferase, EC 2.3.1.9, 2.3.1.16
   Acetyl-CoA + Butyryl-CoA <-> CoA + 3-Oxohexanoyl-CoA  (cytosol)
   Genes: bin53.fa_assembly.RAST.CDS.1721 or bin53.fa_assembly.RAST.CDS.1721

3. Octanoyl-CoA:acetyl-CoA C-acyltransferase, EC 2.3.1.16
   CoA + 3-Oxodecanoyl-CoA -> Acetyl-CoA + Octanoyl-CoA  (cytosol)
   Genes: bin53.fa_assembly.RAST.CDS.1721

4. myristoyl-CoA:acetylCoA C-myristoyltransferase, EC 2.3.1.155, 2.3.1.16
   CoA + 3-Oxopalmitoyl-CoA -> Acetyl-CoA + Myristoyl-CoA  (cytosol)
   Genes: bin53.fa_assembly.RAST.CDS.1721

5. Decanoyl-CoA:acetyl-CoA C-acyltransferase, EC 2.3.1.16
   CoA + 3-Oxododecanoyl-CoA -> Acetyl-CoA + Decanoyl-CoA  (cytosol)
   Genes: bin53.fa_assembly.RAST.CDS.1721

6. Lauroyl-CoA:acetyl-CoA C-acyltransferase, EC 2.3.1.16
   CoA + 3-Oxotetradecanoyl-CoA -> Acetyl-CoA + Lauroyl-CoA  (cytosol)
   Genes: bin53.fa_assembly.RAST.CDS.1721